Fatty acid degradation in Geobacillus thermoglucosidasius (strain C56-YS93)
Subsystem of Path2Models BMID000000141669, a genome-scale metabolic model of Geobacillus thermoglucosidasius (strain C56-YS93). It holds 31 reactions and 35 genes.
The model assigns no subsystems; reactions are grouped by the KEGG pathway of their KEGG reaction, so a group may be only a fragment of its pathway. Arrows are two-way because the pipeline did not curate directions.

1. (S)-3-Hydroxybutanoyl-CoA hydro-lyase (MNXR1863_i), EC 4.2.1.-, 4.2.1.116, 4.2.1.17, 4.2.1.55
   H2O + crotonoyl-CoA(4-) <=> (S)-3-hydroxybutanoyl-CoA(4-)  (intracellular)
   Genes: Geoth_0949 or Geoth_1581 or MetaCyc_GHH3_1627_MONOMER or MetaCyc_GHH3_1628_MONOMER or MetaCyc_GHH3_2336_MONOMER or MetaCyc_GHH3_2858_MONOMER

2. (S)-3-Hydroxybutanoyl-CoA:NAD+ oxidoreductase (MNXR2899_i), EC 1.1.1.157, 1.1.1.211, 1.1.1.35
   H(+) + NADH(2-) + acetoacetyl-CoA(4-) <=> (S)-3-hydroxybutanoyl-CoA(4-) + NAD(+)  (intracellular)
   Genes: Geoth_0560 or Geoth_1584 or Geoth_2347 or Geoth_2578 or Geoth_3843

3. (S)-hydroxyhexanoyl-CoA:NAD+ oxidoreductase (MNXR2901_i), EC 1.1.1.211, 1.1.1.35
   H(+) + NADH(2-) + 3-oxohexanoyl-CoA <=> (S)-3-hydroxyhexanoyl-CoA + NAD(+)  (intracellular)
   Genes: Geoth_0560

4. (S)-Hydroxyhexanoyl-CoA hydro-lyase (MNXR1866_i), EC 4.2.1.-, 4.2.1.17, 4.2.1.74
   H2O + trans-hex-2-enoyl-CoA <=> (S)-3-hydroxyhexanoyl-CoA  (intracellular)
   Genes: Geoth_0949 or Geoth_1581

5. (S)-hydroxyoctanoyl-CoA:NAD+ oxidoreductase (MNXR2902_i), EC 1.1.1.211, 1.1.1.35
   H(+) + NADH(2-) + 3-oxooctanoyl-CoA <=> (S)-3-hydroxyoctanoyl-CoA + NAD(+)  (intracellular)
   Genes: Geoth_0560

6. (S)-Hydroxyoctanoyl-CoA hydro-lyase (MNXR1867_i), EC 4.2.1.17, 4.2.1.74
   H2O + trans-oct-2-enoyl-CoA <=> (S)-3-hydroxyoctanoyl-CoA  (intracellular)
   Genes: Geoth_0949 or Geoth_1581

7. (S)-hydroxydecanoyl-CoA:NAD+ oxidoreductase (MNXR2903_i), EC 1.1.1.211, 1.1.1.35
   H(+) + NADH(2-) + 3-oxodecanoyl-CoA <=> (S)-3-hydroxydecanoyl-CoA + NAD(+)  (intracellular)
   Genes: Geoth_0560

8. (S)-Hydroxydecanoyl-CoA hydro-lyase (MNXR1868_i), EC 4.2.1.17, 4.2.1.74
   H2O + trans-dec-2-enoyl-CoA <=> (S)-3-hydroxydecanoyl-CoA  (intracellular)
   Genes: Geoth_0949 or Geoth_1581 or MetaCyc_GHH3_1627_MONOMER or MetaCyc_GHH3_1628_MONOMER or MetaCyc_GHH3_2336_MONOMER or MetaCyc_GHH3_2858_MONOMER

9. (S)-3-hydroxydodecanoyl-CoA:NAD+ oxidoreductase (MNXR2904_i), EC 1.1.1.211, 1.1.1.35
   H(+) + NADH(2-) + 3-oxolauroyl-CoA <=> (S)-3-hydroxylauroyl-CoA + NAD(+)  (intracellular)
   Genes: Geoth_0560

10. (S)-3-Hydroxydodecanoyl-CoA hydro-lyase (MNXR1869_i), EC 4.2.1.17, 4.2.1.74
   H2O + trans-dodec-2-enoyl-CoA(4-) <=> (S)-3-hydroxylauroyl-CoA  (intracellular)
   Genes: Geoth_0949 or Geoth_1581

11. primary_alcohol:NAD+ oxidoreductase (MNXR5765_i), EC 1.1.1.1, 1.1.1.71
   H(+) + NADH(2-) + aldehyde <=> NAD(+) + a primary alcohol  (intracellular)
   Genes: Geoth_1917 or Geoth_3108 or Geoth_3823 or Geoth_3897 or MetaCyc_GHH3_1618_MONOMER or MetaCyc_GHH3_1968_MONOMER or MetaCyc_GHH3_1992_MONOMER or MetaCyc_GHH3_2282_MONOMER or MetaCyc_GHH3_2377_MONOMER or MetaCyc_GHH3_3627_MONOMER or MetaCyc_GHH3_3919_MONOMER

12. (S)-3-Hydroxytetradecanoyl-CoA:NAD+ oxidoreductase (MNXR2905_i), EC 1.1.1.211, 1.1.1.35
   H(+) + NADH(2-) + 3-oxotetradecanoyl-CoA <=> (S)-3-hydroxytetradecanoyl-CoA + NAD(+)  (intracellular)
   Genes: Geoth_0560

13. (S)-3-Hydroxytetradecanoyl-CoA hydro-lyase (MNXR1870_i), EC 4.2.1.17, 4.2.1.74
   H2O + trans-tetradec-2-enoyl-CoA <=> (S)-3-hydroxytetradecanoyl-CoA  (intracellular)
   Genes: Geoth_0949 or Geoth_1581

14. Aldehyde:NAD+ oxidoreductase (MNXR5569_i), EC 1.2.1.3, 1.2.1.5
   H2O + aldehyde + NAD(+) <=> 2 H(+) + NADH(2-) + fatty acid anion  (intracellular)
   Genes: Geoth_0268 or Geoth_0652 or Geoth_2974 or Geoth_3494 or MetaCyc_GHH3_287_MONOMER or MetaCyc_GHH3_669_MONOMER or MetaCyc_GHH3_3567_MONOMER

15. (S)-3-Hydroxyhexadecanoyl-CoA:NAD+ oxidoreductase (MNXR2906_i), EC 1.1.1.211, 1.1.1.35
   H(+) + NADH(2-) + 3-oxopalmitoyl-CoA(4-) <=> NAD(+) + (S)-3-hydroxypalmitoyl-CoA  (intracellular)
   Genes: Geoth_0560

16. (S)-3-Hydroxyhexadecanoyl-CoA hydro-lyase (MNXR1871_i), EC 4.2.1.17, 4.2.1.74
   H2O + (E)-hexadec-2-enoyl-CoA <=> (S)-3-hydroxypalmitoyl-CoA  (intracellular)
   Genes: Geoth_0949 or Geoth_1581

17. Butanoyl-CoA:oxygen 2-oxidoreductase (MNXR54960_i), EC 1.3.3.6, 1.3.8.1, 1.3.8.7, 1.3.99.-, 1.3.99.2, 1.3.99.3
   H(+) + crotonoyl-CoA(4-) + FADH2 <=> H(+) + butanoyl-CoA + FAD  (intracellular)
   Genes: Geoth_2891

18. butanoyl-CoA:acetyl-CoA C-butanoyltransferase (MNXR343_i), EC 2.3.1.155, 2.3.1.16, 2.3.1.9
   CoA + 3-oxohexanoyl-CoA <=> acetyl-CoA(4-) + butanoyl-CoA  (intracellular)
   Genes: Geoth_2345 or Geoth_3844 or Geoth_0561

19. Hexanoyl-CoA:acetyl-CoA C-acyltransferase (MNXR344_i), EC 2.3.1.155, 2.3.1.16, 2.3.1.9
   CoA + 3-oxooctanoyl-CoA <=> acetyl-CoA(4-) + hexanoyl-CoA  (intracellular)
   Genes: Geoth_0561

20. Octanoyl-CoA:acetyl-CoA C-acyltransferase (MNXR345_i), EC 2.3.1.155, 2.3.1.16, 2.3.1.9
   CoA + 3-oxodecanoyl-CoA <=> acetyl-CoA(4-) + octanoyl-CoA(4-)  (intracellular)
   Genes: Geoth_0561

21. Decanoyl-CoA:acetyl-CoA C-acyltransferase (MNXR346_i), EC 2.3.1.155, 2.3.1.16, 2.3.1.9
   CoA + 3-oxolauroyl-CoA <=> acetyl-CoA(4-) + decanoyl-CoA  (intracellular)
   Genes: Geoth_0561

22. Lauroyl-CoA:acetyl-CoA C-acyltransferase (MNXR347_i), EC 2.3.1.155, 2.3.1.16, 2.3.1.9
   CoA + 3-oxotetradecanoyl-CoA <=> acetyl-CoA(4-) + lauroyl-CoA(4-)  (intracellular)
   Genes: Geoth_0561

23. myristoyl-CoA:acetylCoA C-myristoyltransferase (MNXR348_i), EC 2.3.1.155, 2.3.1.16, 2.3.1.9
   CoA + 3-oxopalmitoyl-CoA(4-) <=> acetyl-CoA(4-) + myristoyl-CoA(4-)  (intracellular)
   Genes: Geoth_0561

24. Acetyl-CoA:acetyl-CoA C-acetyltransferase (MNXR341_i), EC 2.3.1.16, 2.3.1.9
   CoA + acetoacetyl-CoA(4-) <=> 2 acetyl-CoA(4-)  (intracellular)
   Genes: Geoth_2345 or Geoth_3844

25. Tetradecanoyl-CoA:(acceptor) 2,3-oxidoreductase (MNXR54965_i), EC 1.3.3.6, 1.3.8.7, 1.3.8.8, 1.3.8.9, 1.3.99.-, 1.3.99.13, 1.3.99.3
   H(+) + myristoyl-CoA(4-) + FAD <=> H(+) + FADH2 + trans-tetradec-2-enoyl-CoA  (intracellular)
   Genes: Geoth_2891

26. Lauroyl-CoA:(acceptor) 2,3-oxidoreductase (MNXR54964_i), EC 1.3.3.6, 1.3.8.7, 1.3.8.8, 1.3.99.-, 1.3.99.13, 1.3.99.3
   H(+) + lauroyl-CoA(4-) + FAD <=> H(+) + FADH2 + trans-dodec-2-enoyl-CoA(4-)  (intracellular)
   Genes: Geoth_2891

27. Decanoyl-CoA:(acceptor) 2,3-oxidoreductase (MNXR54963_i), EC 1.3.3.6, 1.3.8.7, 1.3.8.8, 1.3.99.-, 1.3.99.13, 1.3.99.3
   H(+) + FADH2 + trans-dec-2-enoyl-CoA <=> H(+) + decanoyl-CoA + FAD  (intracellular)
   Genes: Geoth_2891

28. Octanoyl-CoA:oxygen 2-oxidoreductase (MNXR54962_i), EC 1.3.3.6, 1.3.8.7, 1.3.8.8, 1.3.99.-, 1.3.99.13, 1.3.99.3
   H(+) + octanoyl-CoA(4-) + FAD <=> H(+) + FADH2 + trans-oct-2-enoyl-CoA  (intracellular)
   Genes: Geoth_2891

29. Hexanoyl-CoA:(acceptor) 2,3-oxidoreductase (MNXR54961_i), EC 1.3.3.6, 1.3.8.1, 1.3.8.7, 1.3.8.8, 1.3.99.-, 1.3.99.13, 1.3.99.2, 1.3.99.3
   H(+) + FADH2 + trans-hex-2-enoyl-CoA <=> H(+) + hexanoyl-CoA + FAD  (intracellular)
   Genes: Geoth_2891

30. Palmitoyl-CoA:oxygen 2-oxidoreductase (MNXR54966_i), EC 1.3.3.6, 1.3.8.7, 1.3.8.8, 1.3.8.9, 1.3.99.-, 1.3.99.13, 1.3.99.3
   H(+) + palmitoyl-CoA + FAD <=> H(+) + FADH2 + (E)-hexadec-2-enoyl-CoA  (intracellular)
   Genes: Geoth_2891

31. Palmitate:CoA ligase (AMP-forming) (MNXR2003_i), EC 6.2.1.12, 6.2.1.3
   diphosphate(3-) + AMP + palmitoyl-CoA <=> palmitate + CoA + ATP  (intracellular)
   Genes: Geoth_0947 or Geoth_3160